One subsystem of AUG25_reduced_model_CF_ZeLa_P4_Bio148 (LewisLabUCSD/iCHO3K), a genome-scale metabolic model of an organism or community that the file does not name: 4 reactions.

- tetradecanoyl-coa (n-c14:0coa) [cytosol] => 0.125 CoA [mitochondrion] + 0.875 R group 1 Coenzyme A [cytosol]. R group artificial flux, no gene assigned.
- 0.25 CoA [mitochondrion] + 2 H+ [mitochondrion] + 2 NADPH [mitochondrion] + 2 FADH2 [mitochondrion] + c20:4-coa [cytosol] => 2 NADP+ [mitochondrion] + 2 FAD [mitochondrion] + 1.25 r group 2 coenzyme a [cytosol]. R group artificial flux, no gene assigned.
- rtotal3coa c <=> palmitoyl-coa (n-c16:0coa) in the cytosol. R group to palmitate conversion, no gene assigned.
- rtotal3coa c <=> palmitoyl-coa (n-c16:0coa) in the mitochondrion. R group to palmitate conversion, no gene assigned.

Subsystem: R GROUP SYNTHESIS